AGORA2 Clostridioides difficile 002 P50 2011: NAD metabolism
Organism: Clostridioides difficile 002 P50 2011
21 reactions and 25 genes.

- L-aspartate + H2O + O2 -> Hydrogen peroxide + Ammonium + Oxaloacetate in the cytosol. L-aspartate oxidase (EC 1.4.3.16), encoded by KNZ77_RS11635 [WP_003430790.1] or HMPREF1122_RS01225.
- L-aspartate + Fumarate -> H+ + Iminoaspartate + Succinate in the cytosol. L-aspartate oxidase (EC 1.4.3.16), no gene assigned.
- Dihydroxyacetone phosphate + Iminoaspartate -> 2 H2O + phosphate + quinolinate(2-) in the cytosol. quinolinate synthase (EC 4.1.99.-), encoded by 997827.4.3526.peg.
- 2 H+ + 5-Phospho-alpha-D-ribose 1-diphosphate + quinolinate(2-) -> CO2 + Nicotinate D-ribonucleotide + Diphosphate in the cytosol. Nicotinate-Nucleotide Diphosphorylase (Carboxylating) (EC 2.4.2.19), encoded by 997827.4.3524.peg.
- ATP + H+ + Nicotinate D-ribonucleotide -> Deamino-NAD+ + Diphosphate in the cytosol. Nicotinate-Nucleotide Adenylyltransferase (EC 2.7.7.1, 2.7.7.18), encoded by 997827.4.3697.peg.
- ATP + Deamino-NAD+ + Ammonium -> AMP + H+ + NAD+ + Diphosphate in the cytosol. NAD synthase (nh3) (EC 6.3.1.5, 6.3.5.1), encoded by 997827.4.1628.peg.
- ATP + Deamino-NAD+ + L-glutamine + H2O -> AMP + L-glutamate + H+ + NAD+ + Diphosphate in the cytosol. NAD Synthase (Glutamine-Hydrolysing) (EC 6.3.5.1), encoded by WP_003425280.1.
- 5,6-Dimethylbenzimidazole + Nicotinate D-ribonucleotide -> N1-(5-Phospho-alpha-D-ribosyl)-5,6-dimethylbenzimidazole + H+ + Nicotinate in the cytosol. Nicotinate-nucleotide dimethylbenzimidazole phosphoribosyltransferase (EC 2.4.2.21), encoded by WP_003425774.1 or HMPREF1122_RS16705.
- H+ + Nicotinate + 5-Phospho-alpha-D-ribose 1-diphosphate -> Nicotinate D-ribonucleotide + Diphosphate in the cytosol. NAPRTase (EC 2.4.2.11), encoded by KNZ77_RS17825 [WP_003427657.1] or HMPREF1122_RS12575.
- H2O + Nicotinate D-ribonucleotide -> Nicotinate D-ribonucleoside + phosphate in the cytosol. Nicotinate D-Ribonucleotide Phosphohydrolase (EC 3.1.3.-, 3.1.3.5), encoded by HMPREF1122_RS00315.
- H+ + Nicotinate + alpha-D-Ribose 1-phosphate <-> Nicotinate D-ribonucleoside + phosphate in the cytosol. nucleotide phosphatase (EC 2.4.2.1), encoded by HMPREF1122_RS09075 or WP_003428372.1.
- H2O + NMN <-> Ammonium + Nicotinate D-ribonucleotide in the cytosol. Nicotinamide-D-Ribonucleotide Amidohydrolase (EC 3.5.1.42), encoded by WP_003428011.1 or HMPREF1122_RS11485.
- L-aspartate + O2 -> Hydrogen peroxide + H+ + Iminoaspartate in the cytosol. L-aspartate oxidase (EC 1.4.3.16), encoded by 997827.4.3525.peg.
- 1-methylnicotinamide + H2O + O2 -> N1-Methyl-4-Pyridone-5-Carboxamide + Hydrogen peroxide + H+ in the cytosol. Aldehyde:Oxygen Oxidoreductase (EC 1.2.3.1), encoded by WP_003429018.1 or WP_003429033.1 or WP_003430642.1.
- 1-methylnicotinamide + H2O + O2 -> N1-Methyl-2-Pyridone-5-Carboxamide + Hydrogen peroxide + H+ in the cytosol. Aldehyde:Oxygen Oxidoreductase (EC 1.2.3.1), encoded by WP_003430642.1 or WP_003429033.1 or WP_003429018.1.
- ATP + NAD+ -> ADP + H+ + NADP+ in the cytosol. NAD Kinase (EC 2.7.1.23), encoded by HMPREF1122_RS08305.
- dTTP + NAD+ -> dTDP + H+ + NADP+ in the cytosol. NAD kinase (dTTP) (EC 2.7.1.23), encoded by HMPREF1122_RS08305.
- ATP + H+ + NMN -> NAD+ + Diphosphate in the cytosol. nicotinamide-nucleotide adenylyltransferase (EC 2.7.7.1, 2.7.7.18), encoded by KNZ77_RS13740 [WP_003426511.1] or HMPREF1122_RS00380.
- ADP + H+ + NMN -> ATP + N-Ribosylnicotinamide in the cytosol. NMN phosphatase (EC 3.1.3.2), encoded by HMPREF1122_RS09480.
- phosphate + N-Ribosylnicotinamide <-> H+ + Nicotinamide + alpha-D-Ribose 1-phosphate in the cytosol. Purine-Nucleoside Phosphorylase (EC 2.4.2.-, 2.4.2.1), encoded by HMPREF1122_RS09075 or WP_003428372.1.
- H2O + Nicotinamide -> Nicotinate + Ammonium in the cytosol. nicotinamidase (EC 3.5.1.19), encoded by HMPREF1122_RS06030.

Genes: KNZ77_RS11635, HMPREF1122_RS01225, 997827.4.3525.peg, WP_003429018.1, WP_003429033.1, WP_003430642.1, HMPREF1122_RS08305, 997827.4.1628.peg, WP_003425280.1, KNZ77_RS17825, HMPREF1122_RS12575, KNZ77_RS13740, HMPREF1122_RS00380, HMPREF1122_RS09480, HMPREF1122_RS06030, 997827.4.3697.peg, WP_003425774.1, HMPREF1122_RS16705, 997827.4.3524.peg, HMPREF1122_RS09075, WP_003428372.1, HMPREF1122_RS00315, 997827.4.3526.peg, WP_003428011.1, HMPREF1122_RS11485